One subsystem of Bacillus subtilis 46.1-3 (Dengtongchu/Genome-metabolic-model), a genome-scale metabolic model of Bacillus subtilis: 4 reactions and 10 genes.
The model file names no subsystems; reactions are grouped by the subsystem or pathway that their identifiers have in BiGG, VMH, KEGG or MetaCyc, so a group may be only a fragment of its pathway.

reaction | equation | compartment | EC | gene rule | PMID
Methylglyoxal synthase | Dihydroxyacetone phosphate => Methylglyoxal + Phosphate | cytosol | 4.2.3.3 | NODE_11_length_92788_cov_99_675021_41 (can also be spontaneous) | -
Aldose reductase (methylglyoxal) | H+ + Methylglyoxal + NADPH => Acetol cytosol + NADP+ | cytosol | 1.1.1.- | NODE_10_length_104153_cov_97_679032_50 or NODE_22_length_63640_cov_109_780409_63 or NODE_30_length_55098_cov_100_763559_55 or NODE_52_length_19080_cov_101_557031_8 | -
Lactoylglutathione lyase | Reduced glutathione + Methylglyoxal => (R)-S-Lactoylglutathione | cytosol | 4.4.1.5 | NODE_16_length_74282_cov_107_130367_11 or NODE_1_length_223798_cov_105_673043_14 or NODE_3_length_177341_cov_106_216489_108 | -
Hydroxyacylglutathione hydrolase | H2O + (R)-S-Lactoylglutathione => Reduced glutathione + H+ + D-Lactate | cytosol | 3.1.2.6 | NODE_23_length_60932_cov_112_107803_44 or NODE_4_length_149056_cov_94_768980_124 | -

Subsystem: Methylglyoxal Metabolism